One subsystem of 267671.5 (emmamglass/PATHGENN), a genome-scale metabolic model of Leptospira interrogans serovar Copenhageni str. Fiocruz L1-130: 9 reactions and 13 genes.
The model file names no subsystems; reactions are grouped by the subsystem or pathway that their identifiers have in BiGG, VMH, KEGG or MetaCyc, so a group may be only a fragment of its pathway.
The model names genes by KEGG entries, such as bacq:DOE78_23410. These are probably homologs, not this organism's own genes.

1. 1,4-alpha-D-Glucan:orthophosphate alpha-D-glucosyltransferase, EC 2.4.1.1
   Glucose-1-phosphate + Amylose <-> Starch + Phosphate  (cytosol)
   Genes: bacq:DOE78_23410 or mhi:Mhar_1198 or let:O77CONTIG1_04657

2. R06088, EC 3.2.1.20, 3.2.1.26, 3.2.1.48
   Sucrose + H2O <-> FRUCTOSE + ALPHA-D-GLUCOSE  (cytosol)
   Genes: lic:LIC_11117 or dco:SAMEA4475696_1400

3. Isomaltose 6-alpha-D-glucanohydrolase, EC 3.2.1.10
   Brachiose + H2O <-> beta-D-Glucose + ALPHA-D-GLUCOSE  (cytosol)
   Genes: lil:LA_1466 or acm:AciX9_0202

4. maltose glucohydrolase, EC 3.2.1.20
   H2O + Maltose <-> 2 ALPHA-D-GLUCOSE  (cytosol)
   Genes: dco:SAMEA4475696_1400

5. Hexokinase, EC 2.7.1.1, 2.7.1.4
   ATP + FRUCTOSE <-> ADP + H+ + 6-O-phosphonato-beta-D-fructofuranose  (cytosol)
   Genes: bme:BMEI1779

6. ATP:alpha-maltose 1-phosphotransferase, EC 2.7.1.175
   Maltose + ATP <-> 4-O-alpha-D-glucopyranosyl-1-O-phosphonato-alpha-D-glucopyranose + ADP + H+  (cytosol)
   Genes: xce:Xcel_2419

7. Ctp:Alpha-D-Glucose-1-Phosphate Cytidylyltransferase, EC 2.7.7.33
   CTP + Glucose-1-phosphate <-> CDP-glucose + PPi  (cytosol)
   Genes: lil:LA_1631

8. Udp-Glucuronate Decarboxylase, EC 4.1.1.35
   UDPglucuronate + H+ -> UDP-xylose + CO2  (cytosol)
   Genes: ras:RAS_p070 or lil:LA_0051

9. UDP glucuronic epimerase, EC 5.1.3.6
   UDPglucuronate <-> UDPgalacturonate  (cytosol)
   Genes: deo:CAY53_10930

Genes: bacq:DOE78_23410, mhi:Mhar_1198, let:O77CONTIG1_04657, lic:LIC_11117, dco:SAMEA4475696_1400, lil:LA_1466, acm:AciX9_0202, xce:Xcel_2419, lil:LA_1631, ras:RAS_p070, lil:LA_0051, bme:BMEI1779, deo:CAY53_10930

Subsystem: Starch and sucrose metabolism